Porphyrin and chlorophyll metabolism in [Clostridium] sp. CAG:62 (metagenomic species pangenome msp_0093)
Subsystem of Gut microbiome atlas model msp_0093, a genome-scale metabolic model of [Clostridium] sp. CAG:62 (metagenomic species pangenome msp_0093). It holds 29 reactions.
The model file names no subsystems; reactions are grouped by the subsystem or pathway that their identifiers have in BiGG, VMH, KEGG or MetaCyc, so a group may be only a fragment of its pathway.

1. 5-Aminolevulinate hydro-lyase(adding 5-aminolevulinate and (rxn00029), EC 4.2.1.24
   2 5-Aminolevulinate → 2 H2O + H+ + Porphobilinogen  (cytosol)

2. Porphobilinogen ammonia-lyase (polymerizing) (rxn00060), EC 2.5.1.61, 4.3.1.8
   H2O + 4 Porphobilinogen → 4 NH3 + Hydroxymethylbilane  (cytosol)

3. Hydroxymethylbilane hydro-lyase(cyclizing) (rxn02264), EC 4.2.1.75
   Hydroxymethylbilane ⇌ H2O + UroporphyrinogenIII  (cytosol)

4. S-Adenosyl-L-methionine:uroporphyrin-III C-methyltransferase (rxn02287), EC 2.1.1.107
   2 S-Adenosyl-L-methionine + UroporphyrinogenIII ⇌ 2 S-Adenosyl-homocysteine + 2 H+ + Precorrin 2  (cytosol)

5. S-Adenosyl-L-methionine:precorrin-4 C20-methyltransferase (rxn02775), EC 2.1.1.130
   S-Adenosyl-L-methionine + H+ + Precorrin 2 ⇌ S-Adenosyl-homocysteine + Precorrin 3A  (cytosol)

6. S-Adenosyl-L-methionine:1-precorrin-6Y C5,15-methyltransferase (rxn03491), EC 2.1.1.132
   2 S-Adenosyl-L-methionine + Precorrin 6B ⇌ CO2 + 2 S-Adenosyl-homocysteine + 2 H+ + Precorrin 8  (cytosol)

7. rxn07588, EC 2.1.1.-, 2.1.1.132
   S-Adenosyl-homocysteine + H+ + Cobalt-precorrin 7 → S-Adenosyl-L-methionine + Cobalt-precorrin 6B  (cytosol)

8. coproporphyrinogen-III:S-adenosyl-L-methionine (rxn04704), EC 1.3.99.22
   2 S-Adenosyl-L-methionine + CoproporphyrinogenIII ⇌ 2 CO2 + 2 L-Methionine + ProtoporphyrinogenIX + 2 5'-Deoxyadenosine  (cytosol)

9. S-adenosyl-L-methionine:cobalt-factor-II C20-methyltransferase (rxn14270), EC 2.1.1.151
   S-Adenosyl-L-methionine + Cobalt-precorrin 2 ⇌ S-Adenosyl-homocysteine + Cobalt-factor III  (cytosol)

10. Uroporphyrinogen-III carboxy-lyase (rxn02288), EC 4.1.1.37
   4 H+ + UroporphyrinogenIII ⇌ 4 CO2 + CoproporphyrinogenIII  (cytosol)

11. (S)-4-Amino-5-oxopentanoate 4,5-aminomutase (rxn01629), EC 5.4.3.8
   5-Aminolevulinate ⇌ L-Glutamate1-semialdehyde  (cytosol)

12. L-glutamate-semialdehyde: NADP+ (rxn06591), EC 1.2.1.70
   NADPH + H+ + L-Glutamyl-tRNA-Glu ⇌ NADP + L-Glutamate1-semialdehyde + tRNA-Glu  (cytosol)

13. L-Glutamate:tRNA(Glu) ligase (AMP-forming) (rxn06937), EC 6.1.1.17, 6.1.1.24
   ATP + L-Glutamate + H+ + tRNA-Glu → PPi + AMP + L-Glutamyl-tRNA-Glu  (cytosol)

14. S-Adenosyl-L-methionine:uroporphyrin-III C-methyltransferase (rxn02056), EC 4.99.1.4
   2 H+ + Siroheme → Sirohydrochlorin + Fe2+  (cytosol)

15. S-Adenosyl-L-methionine:uroporphyrin-III C-methyltransferase (rxn02774), EC 1.3.1.76, 2.1.1.107
   NADH + H+ + Sirohydrochlorin → NAD + Precorrin 2  (cytosol)

16. Protoporphyrin ferro-lyase (rxn00224), EC 4.99.1.1
   Protoporphyrin + Fe2+ → Heme + 2 H+  (cytosol)

17. alpha-ribazole 5-phosphate phosphatase (rxn03150), EC 3.1.3.73
   H2O + alpha-Ribazole 5'-phosphate → Phosphate + H+ + alpha-Ribazole  (cytosol)

18. Uroporphyrinogen I carboxy-lyase (rxn03384), EC 4.1.1.37
   4 H+ + UroporphyrinogenI ⇌ 4 CO2 + CoproporphyrinogenI  (cytosol)

19. Adenosyl cobinamide kinase (rxn03536), EC 2.7.1.156
   ADP + H+ + Adenosyl cobinamide phosphate → ATP + Adenosyl cobinamide  (cytosol)

20. ATP:cobinamide Cobeta-adenosyltransferase (rxn05029), EC 2.5.1.17
   Triphosphate + Adenosyl cobinamide → ATP + Cobinamide  (cytosol)

21. Adenosyl cobinamide phosphate guanyltransferase (rxn03537), EC 2.7.7.62
   GTP + H+ + Adenosyl cobinamide phosphate ⇌ PPi + Adenosylcobinamide-GDP  (cytosol)

22. adenosylcobyric acid synthase (glutamine-hydrolysing) (rxn03540), EC 6.3.5.10
   4 H2O + 4 ATP + 4 L-Glutamine + Adenosyl cobyrinate diamide ⇌ 4 ADP + 4 Phosphate + 4 L-Glutamate + 4 H+ + Adenosylcobyric acid  (cytosol)

23. rxn06887, EC 6.3.5.9
   2 H2O + 2 ATP + 2 L-Glutamine + Hydrogenobyrinate ⇌ 2 ADP + 2 Phosphate + 2 L-Glutamate + 2 H+ + Hydrogenobyrinate diamide  (cytosol)

24. rxn06979, EC 6.3.1.-
   2 H2O + 2 ATP + 2 L-Glutamine + Cobyrinate ⇌ 2 ADP + 2 Phosphate + 2 L-Glutamate + 2 H+ + Cob(II)yrinate diamide  (cytosol)

25. sirohydrochlorin cobalt-lyase (rxn04045), EC 4.99.1.3
   Cobalt-precorrin 2 → 2 H+ + Co2+ + Sirohydrochlorin  (cytosol)

26. L-threonine-O-3-phosphate carboxy-lyase (rxn04385), EC 4.1.1.81
   H+ + L-Threonine phosphate → CO2 + (R)-1-Aminopropan-2-yl phosphate  (cytosol)

27. rxn04413, EC 2.7.1.156
   GDP + H+ + Adenosyl cobinamide phosphate → GTP + Adenosyl cobinamide  (cytosol)

28. cob(I)alamin adenosyltransferase (rxn08194), EC 2.5.1.17
   ATP + Cbl ⇌ Calomide + Triphosphate  (cytosol)

29. ATP:cob(I)yrinic acid-a,c-diamide Cobeta-adenosyltransferase (rxn03535), EC 2.5.1.17
   Triphosphate + Adenosyl cobyrinate diamide → ATP + Cob(I)yrinate diamide  (cytosol)